ecModel_batch (SysBioChalmers/EnzymeConstrained_humanModels): Reactions with no subsystem (part 2 of 8)
Organism: Homo sapiens
3224 reactions and 3224 genes.

408. draw_prot_O96009
   45.3862 prot_pool => prot_O96009  (extracellular)
   Genes: NAPSA

409. draw_prot_O96013
   64.0718 prot_pool => prot_O96013  (extracellular)
   Genes: PAK4

410. draw_prot_O96017
   60.9142 prot_pool => prot_O96017  (extracellular)
   Genes: CHEK2

411. draw_prot_O96024
   41.5366 prot_pool => prot_O96024  (extracellular)
   Genes: B3GALT4

412. draw_prot_O96028
   152.257 prot_pool => prot_O96028  (extracellular)
   Genes: NSD2

413. draw_prot_P00156
   42.7173 prot_pool => prot_P00156  (extracellular)
   Genes: MT-CYB

414. draw_prot_P00325
   39.8541 prot_pool => prot_P00325  (extracellular)
   Genes: ADH1B

415. draw_prot_P00326
   39.8671 prot_pool => prot_P00326  (extracellular)
   Genes: ADH1C

416. draw_prot_P00338
   36.6884 prot_pool => prot_P00338  (extracellular)
   Genes: LDHA

417. draw_prot_P00352
   54.8612 prot_pool => prot_P00352  (extracellular)
   Genes: ALDH1A1

418. draw_prot_P00367
   61.3973 prot_pool => prot_P00367  (extracellular)
   Genes: GLUD1

419. draw_prot_P00374
   21.4525 prot_pool => prot_P00374  (extracellular)
   Genes: DHFR

420. draw_prot_P00387
   34.2347 prot_pool => prot_P00387  (extracellular)
   Genes: CYB5R3

421. draw_prot_P00390
   56.2565 prot_pool => prot_P00390  (extracellular)
   Genes: GSR

422. draw_prot_P00395
   57.0409 prot_pool => prot_P00395  (extracellular)
   Genes: MT-CO1

423. draw_prot_P00403
   25.5648 prot_pool => prot_P00403  (extracellular)
   Genes: MT-CO2

424. draw_prot_P00414
   29.9504 prot_pool => prot_P00414  (extracellular)
   Genes: MT-CO3

425. draw_prot_P00439
   51.8615 prot_pool => prot_P00439  (extracellular)
   Genes: PAH

426. draw_prot_P00441
   15.9355 prot_pool => prot_P00441  (extracellular)
   Genes: SOD1

427. draw_prot_P00450
   122.204 prot_pool => prot_P00450  (extracellular)
   Genes: CP

428. draw_prot_P00480
   39.9347 prot_pool => prot_P00480  (extracellular)
   Genes: OTC

429. draw_prot_P00488
   83.2664 prot_pool => prot_P00488  (extracellular)
   Genes: F13A1

430. draw_prot_P00491
   32.1176 prot_pool => prot_P00491  (extracellular)
   Genes: PNP

431. draw_prot_P00492
   24.5791 prot_pool => prot_P00492  (extracellular)
   Genes: HPRT1

432. draw_prot_P00505
   47.5172 prot_pool => prot_P00505  (extracellular)
   Genes: GOT2

433. draw_prot_P00519
   122.872 prot_pool => prot_P00519  (extracellular)
   Genes: ABL1

434. draw_prot_P00533
   134.276 prot_pool => prot_P00533  (extracellular)
   Genes: EGFR

435. draw_prot_P00540
   37.8194 prot_pool => prot_P00540  (extracellular)
   Genes: MOS

436. draw_prot_P00558
   44.6142 prot_pool => prot_P00558  (extracellular)
   Genes: PGK1

437. draw_prot_P00568
   21.6346 prot_pool => prot_P00568  (extracellular)
   Genes: AK1

438. draw_prot_P00709
   16.2247 prot_pool => prot_P00709  (extracellular)
   Genes: LALBA

439. draw_prot_P00734
   70.0362 prot_pool => prot_P00734  (extracellular)
   Genes: F2

440. draw_prot_P00747
   90.568 prot_pool => prot_P00747  (extracellular)
   Genes: PLG

441. draw_prot_P00813
   40.764 prot_pool => prot_P00813  (extracellular)
   Genes: ADA

442. draw_prot_P00846
   24.8171 prot_pool => prot_P00846  (extracellular)
   Genes: MT-ATP6

443. draw_prot_P00915
   28.8699 prot_pool => prot_P00915  (extracellular)
   Genes: CA1

444. draw_prot_P00918
   29.2457 prot_pool => prot_P00918  (extracellular)
   Genes: CA2

445. draw_prot_P00966
   46.5298 prot_pool => prot_P00966  (extracellular)
   Genes: ASS1

446. draw_prot_P01019
   53.1538 prot_pool => prot_P01019  (extracellular)
   Genes: AGT

447. draw_prot_P02647
   30.7775 prot_pool => prot_P02647  (extracellular)
   Genes: APOA1

448. draw_prot_P02652
   11.1748 prot_pool => prot_P02652  (extracellular)
   Genes: APOA2

449. draw_prot_P02753
   23.0098 prot_pool => prot_P02753  (extracellular)
   Genes: RBP4

450. draw_prot_P02774
   52.9631 prot_pool => prot_P02774  (extracellular)
   Genes: GC

451. draw_prot_P02794
   21.2254 prot_pool => prot_P02794  (extracellular)
   Genes: FTH1

452. draw_prot_P03886
   35.6603 prot_pool => prot_P03886  (extracellular)
   Genes: MT-ND1

453. draw_prot_P03891
   38.9607 prot_pool => prot_P03891  (extracellular)
   Genes: MT-ND2

454. draw_prot_P03897
   13.186 prot_pool => prot_P03897  (extracellular)
   Genes: MT-ND3

455. draw_prot_P03901
   10.7411 prot_pool => prot_P03901  (extracellular)
   Genes: MT-ND4L

456. draw_prot_P03905
   51.5806 prot_pool => prot_P03905  (extracellular)
   Genes: MT-ND4

457. draw_prot_P03915
   67.026 prot_pool => prot_P03915  (extracellular)
   Genes: MT-ND5

458. draw_prot_P03923
   18.6219 prot_pool => prot_P03923  (extracellular)
   Genes: MT-ND6

459. draw_prot_P03928
   7.9916 prot_pool => prot_P03928  (extracellular)
   Genes: MT-ATP8

460. draw_prot_P04035
   97.4753 prot_pool => prot_P04035  (extracellular)
   Genes: HMGCR

461. draw_prot_P04040
   59.7555 prot_pool => prot_P04040  (extracellular)
   Genes: CAT

462. draw_prot_P04049
   73.051 prot_pool => prot_P04049  (extracellular)
   Genes: RAF1

463. draw_prot_P04054
   16.3596 prot_pool => prot_P04054  (extracellular)
   Genes: PLA2G1B

464. draw_prot_P04062
   59.7158 prot_pool => prot_P04062  (extracellular)
   Genes: GBA1

465. draw_prot_P04066
   53.6883 prot_pool => prot_P04066  (extracellular)
   Genes: FUCA1

466. draw_prot_P04075
   39.4196 prot_pool => prot_P04075  (extracellular)
   Genes: ALDOA

467. draw_prot_P04179
   24.7218 prot_pool => prot_P04179  (extracellular)
   Genes: SOD2

468. draw_prot_P04180
   49.5775 prot_pool => prot_P04180  (extracellular)
   Genes: LCAT

469. draw_prot_P04181
   48.5343 prot_pool => prot_P04181  (extracellular)
   Genes: OAT

470. draw_prot_P04183
   25.4685 prot_pool => prot_P04183  (extracellular)
   Genes: TK1

471. draw_prot_P04406
   36.0528 prot_pool => prot_P04406  (extracellular)
   Genes: GAPDH

472. draw_prot_P04424
   51.6576 prot_pool => prot_P04424  (extracellular)
   Genes: ASL

473. draw_prot_P04626
   137.91 prot_pool => prot_P04626  (extracellular)
   Genes: ERBB2

474. draw_prot_P04629
   87.4965 prot_pool => prot_P04629  (extracellular)
   Genes: NTRK1

475. draw_prot_P04745
   57.7672 prot_pool => prot_P04745  (extracellular)
   Genes: AMY1B

476. draw_prot_P04746
   57.7062 prot_pool => prot_P04746  (extracellular)
   Genes: AMY2A

477. draw_prot_P04798
   58.1648 prot_pool => prot_P04798  (extracellular)
   Genes: CYP1A1

478. draw_prot_P04818
   35.7157 prot_pool => prot_P04818  (extracellular)
   Genes: TYMS

479. draw_prot_P04843
   68.5686 prot_pool => prot_P04843  (extracellular)
   Genes: RPN1

480. draw_prot_P04844
   69.2832 prot_pool => prot_P04844  (extracellular)
   Genes: RPN2

481. draw_prot_P05023
   112.895 prot_pool => prot_P05023  (extracellular)
   Genes: ATP1A1

482. draw_prot_P05026
   35.0608 prot_pool => prot_P05026  (extracellular)
   Genes: ATP1B1

483. draw_prot_P05062
   39.4726 prot_pool => prot_P05062  (extracellular)
   Genes: ALDOB

484. draw_prot_P05089
   34.7346 prot_pool => prot_P05089  (extracellular)
   Genes: ARG1

485. draw_prot_P05091
   56.3807 prot_pool => prot_P05091  (extracellular)
   Genes: ALDH2

486. draw_prot_P05093
   57.37 prot_pool => prot_P05093  (extracellular)
   Genes: CYP17A1

487. draw_prot_P05108
   60.1017 prot_pool => prot_P05108  (extracellular)
   Genes: CYP11A1

488. draw_prot_P05129
   78.4471 prot_pool => prot_P05129  (extracellular)
   Genes: PRKCG

489. draw_prot_P05160
   75.5097 prot_pool => prot_P05160  (extracellular)
   Genes: F13B

490. draw_prot_P05164
   83.8681 prot_pool => prot_P05164  (extracellular)
   Genes: MPO

491. draw_prot_P05165
   80.0583 prot_pool => prot_P05165  (extracellular)
   Genes: PCCA

492. draw_prot_P05166
   58.2152 prot_pool => prot_P05166  (extracellular)
   Genes: PCCB

493. draw_prot_P05177
   58.2938 prot_pool => prot_P05177  (extracellular)
   Genes: CYP1A2

494. draw_prot_P05181
   56.8484 prot_pool => prot_P05181  (extracellular)
   Genes: CYP2E1

495. draw_prot_P05186
   57.3042 prot_pool => prot_P05186  (extracellular)
   Genes: ALPL

496. draw_prot_P05187
   57.9534 prot_pool => prot_P05187  (extracellular)
   Genes: ALPP

497. draw_prot_P05413
   14.8578 prot_pool => prot_P05413  (extracellular)
   Genes: FABP3

498. draw_prot_P05423
   44.3955 prot_pool => prot_P05423  (extracellular)
   Genes: POLR3D

499. draw_prot_P05496
   14.2766 prot_pool => prot_P05496  (extracellular)
   Genes: ATP5MC1

500. draw_prot_P05771
   76.8681 prot_pool => prot_P05771  (extracellular)
   Genes: PRKCB

501. draw_prot_P06132
   40.7866 prot_pool => prot_P06132  (extracellular)
   Genes: UROD

502. draw_prot_P06133
   60.5119 prot_pool => prot_P06133  (extracellular)
   Genes: UGT2B4

503. draw_prot_P06213
   156.331 prot_pool => prot_P06213  (extracellular)
   Genes: INSR

504. draw_prot_P06239
   58 prot_pool => prot_P06239  (extracellular)
   Genes: LCK

505. draw_prot_P06241
   60.7612 prot_pool => prot_P06241  (extracellular)
   Genes: FYN

506. draw_prot_P06276
   68.4171 prot_pool => prot_P06276  (extracellular)
   Genes: BCHE

507. draw_prot_P06280
   48.7665 prot_pool => prot_P06280  (extracellular)
   Genes: GLA

508. draw_prot_P06493
   34.0951 prot_pool => prot_P06493  (extracellular)
   Genes: CDK1

509. draw_prot_P06576
   56.5594 prot_pool => prot_P06576  (extracellular)
   Genes: ATP5F1B

510. draw_prot_P06732
   43.1006 prot_pool => prot_P06732  (extracellular)
   Genes: CKM

511. draw_prot_P06733
   47.1684 prot_pool => prot_P06733  (extracellular)
   Genes: ENO1

512. draw_prot_P06737
   97.1475 prot_pool => prot_P06737  (extracellular)
   Genes: PYGL

513. draw_prot_P06744
   63.1464 prot_pool => prot_P06744  (extracellular)
   Genes: GPI

514. draw_prot_P06746
   38.1772 prot_pool => prot_P06746  (extracellular)
   Genes: POLB

515. draw_prot_P06858
   53.1619 prot_pool => prot_P06858  (extracellular)
   Genes: LPL

516. draw_prot_P06865
   60.7021 prot_pool => prot_P06865  (extracellular)
   Genes: HEXA

517. draw_prot_P06870
   28.8893 prot_pool => prot_P06870  (extracellular)
   Genes: KLK1

518. draw_prot_P07098
   45.2372 prot_pool => prot_P07098  (extracellular)
   Genes: LIPF

519. draw_prot_P07099
   52.9482 prot_pool => prot_P07099  (extracellular)
   Genes: EPHX1

520. draw_prot_P07101
   58.5998 prot_pool => prot_P07101  (extracellular)
   Genes: TH

521. draw_prot_P07148
   14.2081 prot_pool => prot_P07148  (extracellular)
   Genes: FABP1

522. draw_prot_P07195
   36.6381 prot_pool => prot_P07195  (extracellular)
   Genes: LDHB

523. draw_prot_P07202
   102.962 prot_pool => prot_P07202  (extracellular)
   Genes: TPO

524. draw_prot_P07203
   22.088 prot_pool => prot_P07203  (extracellular)
   Genes: GPX1

525. draw_prot_P07205
   44.7957 prot_pool => prot_P07205  (extracellular)
   Genes: PGK2

526. draw_prot_P07237
   57.1156 prot_pool => prot_P07237  (extracellular)
   Genes: P4HB

527. draw_prot_P07311
   11.2607 prot_pool => prot_P07311  (extracellular)
   Genes: ACYP1

528. draw_prot_P07327
   39.8583 prot_pool => prot_P07327  (extracellular)
   Genes: ADH1A

529. draw_prot_P07332
   93.4959 prot_pool => prot_P07332  (extracellular)
   Genes: FES

530. draw_prot_P07333
   107.983 prot_pool => prot_P07333  (extracellular)
   Genes: CSF1R

531. draw_prot_P07339
   44.5518 prot_pool => prot_P07339  (extracellular)
   Genes: CTSD

532. draw_prot_P07451
   29.5571 prot_pool => prot_P07451  (extracellular)
   Genes: CA3

533. draw_prot_P07602
   58.1121 prot_pool => prot_P07602  (extracellular)
   Genes: PSAP

534. draw_prot_P07686
   63.1107 prot_pool => prot_P07686  (extracellular)
   Genes: HEXB

535. draw_prot_P07711
   37.5637 prot_pool => prot_P07711  (extracellular)
   Genes: CTSL

536. draw_prot_P07738
   30.0049 prot_pool => prot_P07738  (extracellular)
   Genes: BPGM

537. draw_prot_P07741
   19.6076 prot_pool => prot_P07741  (extracellular)
   Genes: APRT

538. draw_prot_P07814
   170.589 prot_pool => prot_P07814  (extracellular)
   Genes: EPRS1

539. draw_prot_P07858
   37.8212 prot_pool => prot_P07858  (extracellular)
   Genes: CTSB

540. draw_prot_P07864
   36.311 prot_pool => prot_P07864  (extracellular)
   Genes: LDHC

541. draw_prot_P07902
   43.3629 prot_pool => prot_P07902  (extracellular)
   Genes: GALT

542. draw_prot_P07919
   10.7386 prot_pool => prot_P07919  (extracellular)
   Genes: UQCRH

543. draw_prot_P07947
   60.8005 prot_pool => prot_P07947  (extracellular)
   Genes: YES1

544. draw_prot_P07948
   58.5735 prot_pool => prot_P07948  (extracellular)
   Genes: LYN

545. draw_prot_P07949
   124.318 prot_pool => prot_P07949  (extracellular)
   Genes: RET

546. draw_prot_P07954
   54.6365 prot_pool => prot_P07954  (extracellular)
   Genes: FH

547. draw_prot_P08069
   154.792 prot_pool => prot_P08069  (extracellular)
   Genes: IGF1R

548. draw_prot_P08183
   141.477 prot_pool => prot_P08183  (extracellular)
   Genes: ABCB1

549. draw_prot_P08195
   67.9935 prot_pool => prot_P08195  (extracellular)
   Genes: SLC3A2

550. draw_prot_P08236
   74.7311 prot_pool => prot_P08236  (extracellular)
   Genes: GUSB

551. draw_prot_P08237
   85.1817 prot_pool => prot_P08237  (extracellular)
   Genes: PFKM

552. draw_prot_P08243
   64.3692 prot_pool => prot_P08243  (extracellular)
   Genes: ASNS

553. draw_prot_P08263
   25.6308 prot_pool => prot_P08263  (extracellular)
   Genes: GSTA1

554. draw_prot_P08294
   25.8508 prot_pool => prot_P08294  (extracellular)
   Genes: SOD3

555. draw_prot_P08311
   28.8371 prot_pool => prot_P08311  (extracellular)
   Genes: CTSG

556. draw_prot_P08319
   40.2213 prot_pool => prot_P08319  (extracellular)
   Genes: ADH4

557. draw_prot_P08397
   39.3298 prot_pool => prot_P08397  (extracellular)
   Genes: HMBS

558. draw_prot_P08559
   43.2953 prot_pool => prot_P08559  (extracellular)
   Genes: PDHA1

559. draw_prot_P08574
   35.4219 prot_pool => prot_P08574  (extracellular)
   Genes: CYC1

560. draw_prot_P08575
   147.252 prot_pool => prot_P08575  (extracellular)
   Genes: PTPRC

561. draw_prot_P08581
   155.54 prot_pool => prot_P08581  (extracellular)
   Genes: MET

562. draw_prot_P08631
   59.5993 prot_pool => prot_P08631  (extracellular)
   Genes: HCK

563. draw_prot_P08684
   57.3426 prot_pool => prot_P08684  (extracellular)
   Genes: CYP3A4

564. draw_prot_P08686
   55.887 prot_pool => prot_P08686  (extracellular)
   Genes: CYP21A2

565. draw_prot_P08842
   65.4917 prot_pool => prot_P08842  (extracellular)
   Genes: STS

566. draw_prot_P08922
   263.912 prot_pool => prot_P08922  (extracellular)
   Genes: ROS1

567. draw_prot_P09104
   47.2681 prot_pool => prot_P09104  (extracellular)
   Genes: ENO2

568. draw_prot_P09110
   44.2917 prot_pool => prot_P09110  (extracellular)
   Genes: ACAA1

569. draw_prot_P09172
   69.0644 prot_pool => prot_P09172  (extracellular)
   Genes: DBH

570. draw_prot_P09210
   25.6637 prot_pool => prot_P09210  (extracellular)
   Genes: GSTA2

571. draw_prot_P09211
   23.3556 prot_pool => prot_P09211  (extracellular)
   Genes: GSTP1

572. draw_prot_P09417
   25.7893 prot_pool => prot_P09417  (extracellular)
   Genes: QDPR

573. draw_prot_P09455
   15.85 prot_pool => prot_P09455  (extracellular)
   Genes: RBP1

574. draw_prot_P09467
   36.8421 prot_pool => prot_P09467  (extracellular)
   Genes: FBP1

575. draw_prot_P09488
   25.7115 prot_pool => prot_P09488  (extracellular)
   Genes: GSTM1

576. draw_prot_P09543
   47.5781 prot_pool => prot_P09543  (extracellular)
   Genes: CNP

577. draw_prot_P09601
   32.8183 prot_pool => prot_P09601  (extracellular)
   Genes: HMOX1

578. draw_prot_P09619
   123.967 prot_pool => prot_P09619  (extracellular)
   Genes: PDGFRB

579. draw_prot_P09622
   54.1766 prot_pool => prot_P09622  (extracellular)
   Genes: DLD

580. draw_prot_P09668
   37.3932 prot_pool => prot_P09668  (extracellular)
   Genes: CTSH

581. draw_prot_P09669
   8.78138 prot_pool => prot_P09669  (extracellular)
   Genes: COX6C

582. draw_prot_P09769
   59.478 prot_pool => prot_P09769  (extracellular)
   Genes: FGR

583. draw_prot_P09848
   218.585 prot_pool => prot_P09848  (extracellular)
   Genes: LCT

584. draw_prot_P09874
   113.083 prot_pool => prot_P09874  (extracellular)
   Genes: PARP1

585. draw_prot_P09884
   165.911 prot_pool => prot_P09884  (extracellular)
   Genes: POLA1

586. draw_prot_P09917
   77.9824 prot_pool => prot_P09917  (extracellular)
   Genes: ALOX5

587. draw_prot_P09923
   56.8117 prot_pool => prot_P09923  (extracellular)
   Genes: ALPI

588. draw_prot_P09960
   69.2845 prot_pool => prot_P09960  (extracellular)
   Genes: LTA4H

589. draw_prot_P09972
   39.4555 prot_pool => prot_P09972  (extracellular)
   Genes: ALDOC

590. draw_prot_P0C1S8
   62.9241 prot_pool => prot_P0C1S8  (extracellular)
   Genes: WEE2

591. draw_prot_P0C7M7
   65.702 prot_pool => prot_P0C7M7  (extracellular)
   Genes: ACSM4

592. draw_prot_P0C7U3
   41.8945 prot_pool => prot_P0C7U3  (extracellular)
   Genes: ZDHHC11B

593. draw_prot_P0C869
   87.9771 prot_pool => prot_P0C869  (extracellular)
   Genes: PLA2G4B

594. draw_prot_P0CG30
   27.5068 prot_pool => prot_P0CG30  (extracellular)
   Genes: GSTT2B

595. draw_prot_P0DMM9
   34.1959 prot_pool => prot_P0DMM9  (extracellular)
   Genes: SULT1A3

596. draw_prot_P0DMN0
   34.1959 prot_pool => prot_P0DMN0  (extracellular)
   Genes: SULT1A4

597. draw_prot_P0DN37
   18.1654 prot_pool => prot_P0DN37  (extracellular)
   Genes: PPIAL4G

598. draw_prot_P0DP23
   16.8374 prot_pool => prot_P0DP23  (extracellular)
   Genes: CALM1

599. draw_prot_P0DP24
   16.8374 prot_pool => prot_P0DP24  (extracellular)
   Genes: CALM2

600. draw_prot_P0DP25
   16.8374 prot_pool => prot_P0DP25  (extracellular)
   Genes: CALM3

601. draw_prot_P10176
   7.57906 prot_pool => prot_P10176  (extracellular)
   Genes: COX8A

602. draw_prot_P10253
   105.323 prot_pool => prot_P10253  (extracellular)
   Genes: GAA

603. draw_prot_P10398
   67.5849 prot_pool => prot_P10398  (extracellular)
   Genes: ARAF

604. draw_prot_P10515
   68.9962 prot_pool => prot_P10515  (extracellular)
   Genes: DLAT

605. draw_prot_P10586
   212.877 prot_pool => prot_P10586  (extracellular)
   Genes: PTPRF

606. draw_prot_P10599
   11.7373 prot_pool => prot_P10599  (extracellular)
   Genes: TXN

607. draw_prot_P10606
   13.6956 prot_pool => prot_P10606  (extracellular)
   Genes: COX5B

608. draw_prot_P10619
   54.4655 prot_pool => prot_P10619  (extracellular)
   Genes: CTSA

609. draw_prot_P10620
   17.5985 prot_pool => prot_P10620  (extracellular)
   Genes: MGST1

610. draw_prot_P10632
   55.8241 prot_pool => prot_P10632  (extracellular)
   Genes: CYP2C8

611. draw_prot_P10635
   55.769 prot_pool => prot_P10635  (extracellular)
   Genes: CYP2D6

612. draw_prot_P10644
   42.9813 prot_pool => prot_P10644  (extracellular)
   Genes: PRKAR1A

613. draw_prot_P10696
   57.3766 prot_pool => prot_P10696  (extracellular)
   Genes: ALPG

614. draw_prot_P10721
   109.863 prot_pool => prot_P10721  (extracellular)
   Genes: KIT

615. draw_prot_P10745
   135.362 prot_pool => prot_P10745  (extracellular)
   Genes: RBP3

616. draw_prot_P10746
   28.6274 prot_pool => prot_P10746  (extracellular)
   Genes: UROS

617. draw_prot_P10768
   31.4624 prot_pool => prot_P10768  (extracellular)
   Genes: ESD

618. draw_prot_P11086
   30.8548 prot_pool => prot_P11086  (extracellular)
   Genes: PNMT

619. draw_prot_P11117
   48.3439 prot_pool => prot_P11117  (extracellular)
   Genes: ACP2

620. draw_prot_P11150
   55.9139 prot_pool => prot_P11150  (extracellular)
   Genes: LIPC

621. draw_prot_P11172
   52.2211 prot_pool => prot_P11172  (extracellular)
   Genes: UMPS

622. draw_prot_P11177
   39.2331 prot_pool => prot_P11177  (extracellular)
   Genes: PDHB

623. draw_prot_P11182
   53.4865 prot_pool => prot_P11182  (extracellular)
   Genes: DBT

624. draw_prot_P11216
   96.6949 prot_pool => prot_P11216  (extracellular)
   Genes: PYGB

625. draw_prot_P11217
   97.0911 prot_pool => prot_P11217  (extracellular)
   Genes: PYGM

626. draw_prot_P11245
   33.542 prot_pool => prot_P11245  (extracellular)
   Genes: NAT2

627. draw_prot_P11274
   142.818 prot_pool => prot_P11274  (extracellular)
   Genes: BCR

628. draw_prot_P11309
   45.4122 prot_pool => prot_P11309  (extracellular)
   Genes: PIM1

629. draw_prot_P11310
   46.5878 prot_pool => prot_P11310  (extracellular)
   Genes: ACADM

630. draw_prot_P11362
   91.8671 prot_pool => prot_P11362  (extracellular)
   Genes: FGFR1

631. draw_prot_P11413
   59.2561 prot_pool => prot_P11413  (extracellular)
   Genes: G6PD

632. draw_prot_P11498
   129.632 prot_pool => prot_P11498  (extracellular)
   Genes: PC

633. draw_prot_P11509
   56.5008 prot_pool => prot_P11509  (extracellular)
   Genes: CYP2A6

634. draw_prot_P11511
   57.8825 prot_pool => prot_P11511  (extracellular)
   Genes: CYP19A1

635. draw_prot_P11586
   101.558 prot_pool => prot_P11586  (extracellular)
   Genes: MTHFD1

636. draw_prot_P11678
   81.0402 prot_pool => prot_P11678  (extracellular)
   Genes: EPX

637. draw_prot_P11712
   55.6273 prot_pool => prot_P11712  (extracellular)
   Genes: CYP2C9

638. draw_prot_P11766
   39.7237 prot_pool => prot_P11766  (extracellular)
   Genes: ADH5

639. draw_prot_P11801
   48.0348 prot_pool => prot_P11801  (extracellular)
   Genes: PSKH1

640. draw_prot_P11802
   33.7296 prot_pool => prot_P11802  (extracellular)
   Genes: CDK4

641. draw_prot_P11908
   34.7689 prot_pool => prot_P11908  (extracellular)
   Genes: PRPS2

642. draw_prot_P11926
   51.1477 prot_pool => prot_P11926  (extracellular)
   Genes: ODC1

643. draw_prot_P12074
   12.1547 prot_pool => prot_P12074  (extracellular)
   Genes: COX6A1

644. draw_prot_P12081
   57.4099 prot_pool => prot_P12081  (extracellular)
   Genes: HARS1

645. draw_prot_P12104
   15.207 prot_pool => prot_P12104  (extracellular)
   Genes: FABP2

646. draw_prot_P12268
   55.8045 prot_pool => prot_P12268  (extracellular)
   Genes: IMPDH2

647. draw_prot_P12270
   267.29 prot_pool => prot_P12270  (extracellular)
   Genes: TPR

648. draw_prot_P12271
   36.4738 prot_pool => prot_P12271  (extracellular)
   Genes: RLBP1

649. draw_prot_P12277
   42.6439 prot_pool => prot_P12277  (extracellular)
   Genes: CKB

650. draw_prot_P12429
   36.3749 prot_pool => prot_P12429  (extracellular)
   Genes: ANXA3

651. draw_prot_P12532
   47.0364 prot_pool => prot_P12532  (extracellular)
   Genes: CKMT1A

652. draw_prot_P12694
   50.4706 prot_pool => prot_P12694  (extracellular)
   Genes: BCKDHA

653. draw_prot_P12821
   149.714 prot_pool => prot_P12821  (extracellular)
   Genes: ACE

654. draw_prot_P12931
   59.8341 prot_pool => prot_P12931  (extracellular)
   Genes: SRC

655. draw_prot_P12955
   54.5477 prot_pool => prot_P12955  (extracellular)
   Genes: PEPD

656. draw_prot_P13073
   19.5765 prot_pool => prot_P13073  (extracellular)
   Genes: COX4I1

657. draw_prot_P13196
   70.5804 prot_pool => prot_P13196  (extracellular)
   Genes: ALAS1

658. draw_prot_P13497
   111.247 prot_pool => prot_P13497  (extracellular)
   Genes: BMP1

659. draw_prot_P13584
   58.9907 prot_pool => prot_P13584  (extracellular)
   Genes: CYP4B1

660. draw_prot_P13637
   111.747 prot_pool => prot_P13637  (extracellular)
   Genes: ATP1A3

661. draw_prot_P13639
   95.3373 prot_pool => prot_P13639  (extracellular)
   Genes: EEF2

662. draw_prot_P13667
   72.9316 prot_pool => prot_P13667  (extracellular)
   Genes: PDIA4

663. draw_prot_P13674
   61.0486 prot_pool => prot_P13674  (extracellular)
   Genes: P4HA1

664. draw_prot_P13686
   36.5984 prot_pool => prot_P13686  (extracellular)
   Genes: ACP5

665. draw_prot_P13716
   36.2947 prot_pool => prot_P13716  (extracellular)
   Genes: ALAD

666. draw_prot_P13804
   35.0792 prot_pool => prot_P13804  (extracellular)
   Genes: ETFA

667. draw_prot_P13807
   83.7847 prot_pool => prot_P13807  (extracellular)
   Genes: GYS1

668. draw_prot_P13861
   45.518 prot_pool => prot_P13861  (extracellular)
   Genes: PRKAR2A

669. draw_prot_P13929
   46.9864 prot_pool => prot_P13929  (extracellular)
   Genes: ENO3

670. draw_prot_P13995
   37.8948 prot_pool => prot_P13995  (extracellular)
   Genes: MTHFD2

671. draw_prot_P14060
   42.2511 prot_pool => prot_P14060  (extracellular)
   Genes: HSD3B1

672. draw_prot_P14061
   34.9498 prot_pool => prot_P14061  (extracellular)
   Genes: HSD17B1

673. draw_prot_P14091
   43.3117 prot_pool => prot_P14091  (extracellular)
   Genes: CTSE

674. draw_prot_P14174
   12.4762 prot_pool => prot_P14174  (extracellular)
   Genes: MIF

675. draw_prot_P14314
   59.4248 prot_pool => prot_P14314  (extracellular)
   Genes: PRKCSH

676. draw_prot_P14324
   48.275 prot_pool => prot_P14324  (extracellular)
   Genes: FDPS

677. draw_prot_P14410
   209.451 prot_pool => prot_P14410  (extracellular)
   Genes: SI

678. draw_prot_P14415
   33.3666 prot_pool => prot_P14415  (extracellular)
   Genes: ATP1B2

679. draw_prot_P14550
   36.5727 prot_pool => prot_P14550  (extracellular)
   Genes: AKR1A1

680. draw_prot_P14555
   16.0825 prot_pool => prot_P14555  (extracellular)
   Genes: PLA2G2A

681. draw_prot_P14616
   143.719 prot_pool => prot_P14616  (extracellular)
   Genes: INSRR

682. draw_prot_P14618
   57.9364 prot_pool => prot_P14618  (extracellular)
   Genes: PKM

683. draw_prot_P14621
   11.1394 prot_pool => prot_P14621  (extracellular)
   Genes: ACYP2

684. draw_prot_P14679
   60.3928 prot_pool => prot_P14679  (extracellular)
   Genes: TYR

685. draw_prot_P14854
   10.1923 prot_pool => prot_P14854  (extracellular)
   Genes: COX6B1

686. draw_prot_P14868
   57.1357 prot_pool => prot_P14868  (extracellular)
   Genes: DARS1

687. draw_prot_P14902
   45.3259 prot_pool => prot_P14902  (extracellular)
   Genes: IDO1

688. draw_prot_P14920
   39.4736 prot_pool => prot_P14920  (extracellular)
   Genes: DAO

689. draw_prot_P14927
   13.5303 prot_pool => prot_P14927  (extracellular)
   Genes: UQCRB

690. draw_prot_P15056
   84.4363 prot_pool => prot_P15056  (extracellular)
   Genes: BRAF

691. draw_prot_P15085
   47.1397 prot_pool => prot_P15085  (extracellular)
   Genes: CPA1

692. draw_prot_P15088
   48.6693 prot_pool => prot_P15088  (extracellular)
   Genes: CPA3

693. draw_prot_P15090
   14.7187 prot_pool => prot_P15090  (extracellular)
   Genes: FABP4

694. draw_prot_P15104
   42.064 prot_pool => prot_P15104  (extracellular)
   Genes: GLUL

695. draw_prot_P15121
   35.853 prot_pool => prot_P15121  (extracellular)
   Genes: AKR1B1

696. draw_prot_P15144
   109.538 prot_pool => prot_P15144  (extracellular)
   Genes: ANPEP

697. draw_prot_P15259
   28.7659 prot_pool => prot_P15259  (extracellular)
   Genes: PGAM2

698. draw_prot_P15289
   53.5879 prot_pool => prot_P15289  (extracellular)
   Genes: ARSA

699. draw_prot_P15291
   43.92 prot_pool => prot_P15291  (extracellular)
   Genes: B4GALT1

700. draw_prot_P15309
   44.5657 prot_pool => prot_P15309  (extracellular)
   Genes: ACP3

701. draw_prot_P15313
   56.8326 prot_pool => prot_P15313  (extracellular)
   Genes: ATP6V1B1

702. draw_prot_P15428
   28.977 prot_pool => prot_P15428  (extracellular)
   Genes: HPGD

703. draw_prot_P15531
   17.1485 prot_pool => prot_P15531  (extracellular)
   Genes: NME1

704. draw_prot_P15538
   57.5726 prot_pool => prot_P15538  (extracellular)
   Genes: CYP11B1

705. draw_prot_P15559
   30.8673 prot_pool => prot_P15559  (extracellular)
   Genes: NQO1

706. draw_prot_P15586
   62.0815 prot_pool => prot_P15586  (extracellular)
   Genes: GNS

707. draw_prot_P15735
   46.4419 prot_pool => prot_P15735  (extracellular)
   Genes: PHKG2

708. draw_prot_P15848
   59.6868 prot_pool => prot_P15848  (extracellular)
   Genes: ARSB

709. draw_prot_P15907
   46.6041 prot_pool => prot_P15907  (extracellular)
   Genes: ST6GAL1

710. draw_prot_P15918
   119.096 prot_pool => prot_P15918  (extracellular)
   Genes: RAG1

711. draw_prot_P15954
   7.24541 prot_pool => prot_P15954  (extracellular)
   Genes: COX7C

712. draw_prot_P16050
   74.8038 prot_pool => prot_P16050  (extracellular)
   Genes: ALOX15

713. draw_prot_P16066
   118.918 prot_pool => prot_P16066  (extracellular)
   Genes: NPR1

714. draw_prot_P16083
   25.9182 prot_pool => prot_P16083  (extracellular)
   Genes: NQO2

715. draw_prot_P16118
   54.6807 prot_pool => prot_P16118  (extracellular)
   Genes: PFKFB1

716. draw_prot_P16152
   30.3746 prot_pool => prot_P16152  (extracellular)
   Genes: CBR1

717. draw_prot_P16219
   44.2969 prot_pool => prot_P16219  (extracellular)
   Genes: ACADS

718. draw_prot_P16233
   51.1562 prot_pool => prot_P16233  (extracellular)
   Genes: PNLIP

719. draw_prot_P16234
   122.668 prot_pool => prot_P16234  (extracellular)
   Genes: PDGFRA

720. draw_prot_P16278
   76.0742 prot_pool => prot_P16278  (extracellular)
   Genes: GLB1

721. draw_prot_P16298
   59.0237 prot_pool => prot_P16298  (extracellular)
   Genes: PPP3CB

722. draw_prot_P16435
   76.6889 prot_pool => prot_P16435  (extracellular)
   Genes: POR

723. draw_prot_P16444
   45.6736 prot_pool => prot_P16444  (extracellular)
   Genes: DPEP1

724. draw_prot_P16455
   21.6458 prot_pool => prot_P16455  (extracellular)
   Genes: MGMT

725. draw_prot_P16499
   99.5462 prot_pool => prot_P16499  (extracellular)
   Genes: PDE6A

726. draw_prot_P16591
   94.6369 prot_pool => prot_P16591  (extracellular)
   Genes: FER

727. draw_prot_P16615
   114.756 prot_pool => prot_P16615  (extracellular)
   Genes: ATP2A2

728. draw_prot_P16662
   60.694 prot_pool => prot_P16662  (extracellular)
   Genes: UGT2B7

729. draw_prot_P16671
   53.0527 prot_pool => prot_P16671  (extracellular)
   Genes: CD36

730. draw_prot_P16885
   147.868 prot_pool => prot_P16885  (extracellular)
   Genes: ENSG00000197943

731. draw_prot_P16930
   46.374 prot_pool => prot_P16930  (extracellular)
   Genes: FAH

732. draw_prot_P17050
   46.5644 prot_pool => prot_P17050  (extracellular)
   Genes: NAGA

733. draw_prot_P17174
   46.247 prot_pool => prot_P17174  (extracellular)
   Genes: GOT1

734. draw_prot_P17252
   76.7491 prot_pool => prot_P17252  (extracellular)
   Genes: PRKCA

735. draw_prot_P17405
   69.7517 prot_pool => prot_P17405  (extracellular)
   Genes: SMPD1

736. draw_prot_P17516
   37.0664 prot_pool => prot_P17516  (extracellular)
   Genes: AKR1C4

737. draw_prot_P17540
   47.5041 prot_pool => prot_P17540  (extracellular)
   Genes: CKMT2

738. draw_prot_P17568
   16.4019 prot_pool => prot_P17568  (extracellular)
   Genes: NDUFB7

739. draw_prot_P17612
   40.5891 prot_pool => prot_P17612  (extracellular)
   Genes: PRKACA

740. draw_prot_P17643
   60.7238 prot_pool => prot_P17643  (extracellular)
   Genes: TYRP1

741. draw_prot_P17706
   48.4728 prot_pool => prot_P17706  (extracellular)
   Genes: PTPN2

742. draw_prot_P17707
   38.3392 prot_pool => prot_P17707  (extracellular)
   Genes: AMD1

743. draw_prot_P17735
   50.3991 prot_pool => prot_P17735  (extracellular)
   Genes: TAT

744. draw_prot_P17752
   50.9846 prot_pool => prot_P17752  (extracellular)
   Genes: TPH1

745. draw_prot_P17812
   66.6897 prot_pool => prot_P17812  (extracellular)
   Genes: CTPS1

746. draw_prot_P17858
   85.0176 prot_pool => prot_P17858  (extracellular)
   Genes: PFKL

747. draw_prot_P17900
   20.8383 prot_pool => prot_P17900  (extracellular)
   Genes: GM2A

748. draw_prot_P17948
   150.767 prot_pool => prot_P17948  (extracellular)
   Genes: FLT1

749. draw_prot_P18031
   49.9664 prot_pool => prot_P18031  (extracellular)
   Genes: PTPN1

750. draw_prot_P18054
   75.6936 prot_pool => prot_P18054  (extracellular)
   Genes: ALOX12

751. draw_prot_P18283
   21.9538 prot_pool => prot_P18283  (extracellular)
   Genes: GPX2

752. draw_prot_P18405
   29.4583 prot_pool => prot_P18405  (extracellular)
   Genes: SRD5A1

753. draw_prot_P18433
   90.5989 prot_pool => prot_P18433  (extracellular)
   Genes: PTPRA

754. draw_prot_P18440
   33.8983 prot_pool => prot_P18440  (extracellular)
   Genes: NAT1

755. draw_prot_P18545
   9.64302 prot_pool => prot_P18545  (extracellular)
   Genes: PDE6G

756. draw_prot_P18669
   28.8037 prot_pool => prot_P18669  (extracellular)
   Genes: PGAM1

757. draw_prot_P18827
   32.4613 prot_pool => prot_P18827  (extracellular)
   Genes: SDC1

758. draw_prot_P18859
   12.5873 prot_pool => prot_P18859  (extracellular)
   Genes: ATP5PF

759. draw_prot_P19021
   108.331 prot_pool => prot_P19021  (extracellular)
   Genes: PAM

760. draw_prot_P19099
   57.5598 prot_pool => prot_P19099  (extracellular)
   Genes: CYP11B2

761. draw_prot_P19113
   74.1401 prot_pool => prot_P19113  (extracellular)
   Genes: HDC

762. draw_prot_P19174
   148.531 prot_pool => prot_P19174  (extracellular)
   Genes: PLCG1

763. draw_prot_P19224
   60.7501 prot_pool => prot_P19224  (extracellular)
   Genes: UGT1A6

764. draw_prot_P19367
   102.485 prot_pool => prot_P19367  (extracellular)
   Genes: HK1

765. draw_prot_P19387
   31.4409 prot_pool => prot_P19387  (extracellular)
   Genes: POLR2C

766. draw_prot_P19388
   24.551 prot_pool => prot_P19388  (extracellular)
   Genes: POLR2E

767. draw_prot_P19404
   27.3913 prot_pool => prot_P19404  (extracellular)
   Genes: NDUFV2

768. draw_prot_P19440
   61.4097 prot_pool => prot_P19440  (extracellular)
   Genes: GGT1

769. draw_prot_P19525
   62.0935 prot_pool => prot_P19525  (extracellular)
   Genes: EIF2AK2

770. draw_prot_P19526
   41.2512 prot_pool => prot_P19526  (extracellular)
   Genes: FUT1

771. draw_prot_P19623
   33.8244 prot_pool => prot_P19623  (extracellular)
   Genes: SRM

772. draw_prot_P19784
   41.2128 prot_pool => prot_P19784  (extracellular)
   Genes: CSNK2A2

773. draw_prot_P19793
   50.811 prot_pool => prot_P19793  (extracellular)
   Genes: RXRA

774. draw_prot_P19801
   85.3768 prot_pool => prot_P19801  (extracellular)
   Genes: AOC1

775. draw_prot_P19961
   57.7091 prot_pool => prot_P19961  (extracellular)
   Genes: AMY2B

776. draw_prot_P19971
   49.9554 prot_pool => prot_P19971  (extracellular)
   Genes: TYMP

777. draw_prot_P20020
   138.754 prot_pool => prot_P20020  (extracellular)
   Genes: ATP2B1

778. draw_prot_P20132
   34.6251 prot_pool => prot_P20132  (extracellular)
   Genes: SDS

779. draw_prot_P20151
   28.6707 prot_pool => prot_P20151  (extracellular)
   Genes: KLK2

780. draw_prot_P20231
   30.5149 prot_pool => prot_P20231  (extracellular)
   Genes: TPSB2

781. draw_prot_P20393
   66.8048 prot_pool => prot_P20393  (extracellular)
   Genes: NR1D1

782. draw_prot_P20594
   117.021 prot_pool => prot_P20594  (extracellular)
   Genes: NPR2

783. draw_prot_P20648
   114.118 prot_pool => prot_P20648  (extracellular)
   Genes: ATP4A

784. draw_prot_P20674
   16.762 prot_pool => prot_P20674  (extracellular)
   Genes: COX5A

785. draw_prot_P20711
   53.9259 prot_pool => prot_P20711  (extracellular)
   Genes: DDC

786. draw_prot_P20794
   70.5802 prot_pool => prot_P20794  (extracellular)
   Genes: MAK

787. draw_prot_P20807
   94.2526 prot_pool => prot_P20807  (extracellular)
   Genes: CAPN3

788. draw_prot_P20813
   56.2778 prot_pool => prot_P20813  (extracellular)
   Genes: CYP2B6

789. draw_prot_P20815
   57.108 prot_pool => prot_P20815  (extracellular)
   Genes: CYP3A5

790. draw_prot_P20839
   55.4053 prot_pool => prot_P20839  (extracellular)
   Genes: IMPDH1

791. draw_prot_P20853
   56.4246 prot_pool => prot_P20853  (extracellular)
   Genes: CYP2A7

792. draw_prot_P20933
   37.208 prot_pool => prot_P20933  (extracellular)
   Genes: AGA

793. draw_prot_P21108
   34.8391 prot_pool => prot_P21108  (extracellular)
   Genes: PRPS1L1

794. draw_prot_P21127
   92.706 prot_pool => prot_P21127  (extracellular)
   Genes: CDK11B

795. draw_prot_P21217
   42.1169 prot_pool => prot_P21217  (extracellular)
   Genes: FUT3

796. draw_prot_P21266
   26.5593 prot_pool => prot_P21266  (extracellular)
   Genes: GSTM3

797. draw_prot_P21281
   56.5003 prot_pool => prot_P21281  (extracellular)
   Genes: ATP6V1B2

798. draw_prot_P21283
   43.9411 prot_pool => prot_P21283  (extracellular)
   Genes: ATP6V1C1

799. draw_prot_P21397
   59.6809 prot_pool => prot_P21397  (extracellular)
   Genes: MAOA

800. draw_prot_P21399
   98.3979 prot_pool => prot_P21399  (extracellular)
   Genes: ACO1

801. draw_prot_P21439
   141.522 prot_pool => prot_P21439  (extracellular)
   Genes: ABCB4

802. draw_prot_P21549
   43.0097 prot_pool => prot_P21549  (extracellular)
   Genes: AGXT

803. draw_prot_P21589
   63.3671 prot_pool => prot_P21589  (extracellular)
   Genes: NT5E

804. draw_prot_P21673
   20.0238 prot_pool => prot_P21673  (extracellular)
   Genes: SAT1

805. draw_prot_P21675
   212.675 prot_pool => prot_P21675  (extracellular)
   Genes: TAF1

806. draw_prot_P21695
   37.5672 prot_pool => prot_P21695  (extracellular)
   Genes: GPD1

807. draw_prot_P21709
   108.127 prot_pool => prot_P21709  (extracellular)
   Genes: EPHA1

808. draw_prot_P21802
   92.0242 prot_pool => prot_P21802  (extracellular)
   Genes: FGFR2

809. draw_prot_P21860
   148.097 prot_pool => prot_P21860  (extracellular)
   Genes: ERBB3

810. draw_prot_P21912
   31.6295 prot_pool => prot_P21912  (extracellular)
   Genes: SDHB

811. draw_prot_P21953
   43.1221 prot_pool => prot_P21953  (extracellular)
   Genes: BCKDHB

812. draw_prot_P21964
   30.0368 prot_pool => prot_P21964  (extracellular)
   Genes: COMT

813. draw_prot_P21980
   77.328 prot_pool => prot_P21980  (extracellular)
   Genes: TGM2

814. draw_prot_P22033
   83.1337 prot_pool => prot_P22033  (extracellular)
   Genes: MMUT

815. draw_prot_P22061
   24.6362 prot_pool => prot_P22061  (extracellular)
   Genes: PCMT1

816. draw_prot_P22079
   80.2873 prot_pool => prot_P22079  (extracellular)
   Genes: LPO